# Degradation of aromatic compounds - Bombella sp. ESL0368
KEGG pathway bob01220
Organism: Bombella sp. ESL0368 (Prokaryotes > Bacteria > Alphaproteobacteria > Bombella)
Projected from a reference pathway through KEGG orthologs, so not all of it need apply to this organism.
Class: Pathway map

Microorganisms are known to be capable of degrading diverse chemical substances including man-made chemicals in the environment that are mostly aromatic compounds. This diagram illustrates combination patterns of reaction modules for biodegradation of aromatic compounds, consisting of three main types of ring dihydroxylation modules, followed by meta- or ortho-cleavage modules, together with an optional preprocessing module for converting methyl group to carboxyl group on the aromatic ring.

Reactions:
* epsilon-Caprolactone => 6-Hydroxyhexanoic acid. epsilon-Caprolactone + H2O <=> 6-Hydroxyhexanoic acid (R03751, EC 3.1.1.17). Catalysed by gluconolactonase: GN304_02700.
* 1-Hydroxymethylnaphthalene => 1-Naphthaldehyde. 1-Hydroxymethylnaphthalene + NAD+ <=> 1-Naphthaldehyde + NADH + H+ (R06917, EC 1.1.1.1). Catalysed by S-(hydroxymethyl)glutathione dehydrogenase / alcohol dehydrogenase: GN304_04855.
* (2-Naphthyl)methanol => 2-Naphthaldehyde. (2-Naphthyl)methanol + NAD+ <=> 2-Naphthaldehyde + NADH + H+ (R06927, EC 1.1.1.1). Catalysed by S-(hydroxymethyl)glutathione dehydrogenase / alcohol dehydrogenase: GN304_04855.
